EMBL GEMs Atopobium vaginae DSM 15829: genome-scale metabolic model of Atopobium vaginae DSM 15829
Built automatically with CarveMe from the RefSeq genome (Machado et al. 2018, PMID 30192979).

The model has 709 reactions, 589 metabolites and 320 genes. Metabolites by compartment: cytosol 421, extracellular space 97, periplasm 71.
The model file names no subsystems; reactions are grouped by the subsystem or pathway that their identifiers have in BiGG, VMH, KEGG or MetaCyc, so a group may be only a fragment of its pathway.

Subsystems (reactions, genes):
- Exchange and demand reactions: 97, 0
- Cofactor and Prosthetic Group Biosynthesis: 66, 39
- Nucleotide Salvage Pathway: 58, 28
- Transport: 56, 41
- Alternate Carbon Metabolism: 52, 40
- Transport, Inner Membrane: 42, 24
- Cell Envelope Biosynthesis: 41, 25
- Transport, extracellular: 28, 9
- Purine and Pyrimidine Biosynthesis: 23, 20
- Glycerophospholipid metabolism: 22, 6
- Transport, Outer Membrane Porin: 22, 0
- Tyrosine, Tryptophan, and Phenylalanine Metabolism: 19, 17
- Glycolysis / Gluconeogenesis: 17, 22
- Inorganic Ion Transport and Metabolism: 15, 7
- Murein Recycling: 12, 4
- Arginine and proline metabolism: 10, 6
- Cysteine Metabolism: 9, 5
- Pyruvate metabolism: 8, 8
- Methionine Metabolism: 8, 3
- Reactions with no subsystem: 7, 5
- Pentose phosphate pathway: 7, 9
- 4 hydroxyphenylacetate catabolism: 6, 1
- Alanine and Aspartate Metabolism: 6, 5
- Folate Metabolism: 5, 4
- Murein Biosynthesis: 5, 3
- Methylglyoxal Metabolism: 3, 2
- Glutamate metabolism: 3, 3
- Valine, leucine, and isoleucine metabolism: 3, 1
- Anaplerotic Reactions: 3, 3
- Nucleotide Metabolism: 2, 2
- Nucleotides: 2, 1
- Aromatic Compound degradation: 2, 0
- Membrane Lipid Metabolism: 2, 1
- Citric Acid Cycle: 2, 1
- Polyprenyl Metabolism: 2, 1
- Carbohydrates and related molecules: 2, 1
- Vitamins and Cofactor Biosynthesis: 2, 2
- Biomass and maintenance functions: 2, 3
- Amino Acid Metabolism: 2, 3
- Nucleotides and nucleic acids: 2, 4
- Glycine and Serine Metabolism: 2, 3
- Tyrosine metabolism: 1, 0
- Purine metabolism (De novo): 1, 2
- Phenylalanine, tyrosine and tryptophan biosynthesis: 1, 2
- Sulfur metabolism: 1, 0
- ARG transport: 1, 1
- Glycine, serine and threonine metabolism: 1, 0
- Nitrogen metabolism: 1, 1
- Other Amino Acid Metabolism: 1, 1
- Threonine and Lysine Metabolism: 1, 1
- Pyrimidine metabolism: 1, 1
- Purine metabolism: 1, 0
- Glycerolipid metabolism: 1, 2
- Fructose and mannose metabolism: 1, 2
- Glyoxylate Metabolism: 1, 0
- Glyoxylate and dicarboxylate metabolism: 1, 0
- Calvin cycle/Pentose phosphate pathway: 1, 0
- Butanoate metabolism: 1, 0
- Transport, Outer Membrane: 1, 0
- Starch and sucrose metabolism: 1, 1
- Wood Ljungadhl Pathway: 1, 0
- NAD Metabolism: 1, 2
- Nitrite metabolism: 1, 1
- Folate biosynthesis: 1, 0
- TCA cycle: 1, 1
- Central Metabolism: 1, 1
- Histidine metabolism: 1, 1
- Raffinose Metabolism: 1, 1
- Oxidoreduction of electron transfer metabolites: 1, 0
- FUM transport: 1, 1
- ATP-driven transport: 1, 5
- Oxidative Phosphorylation: 1, 2
- Tryptophan metabolism: 1, 1

Biomass reaction Biomass reaction: 0.000215957 10-Formyltetrahydrofolate + 0.497466 L-Alanine + 0.000215957 S-Adenosyl-L-methionine + 0.286451 L-Arginine + 0.233442 L-Asparagine + 0.233442 L-Aspartate + 52.4155 ATP + 0.00504062 Calcium + 0.00504062 Chloride + 0.000557809 Coenzyme A + 9.68419e-05 Co2+ + 0.129292 CTP + 0.000686609 Cu2+ + 0.0886878 L-Cysteine + 0.0253397 DATP + 0.0261638 DCTP + 0.0261638 DGTP + 0.0253397 DTTP + 0.000215957 Flavin adenine dinucleotide oxidized + 0.00650293 Fe2+ + 0.00756142 Fe3+ + 0.254849 L-Glutamine + 0.254849 L-Glutamate + 0.59329 Glycine + 0.208303 GTP + 47.0666 H2O + 0.0917461 L-Histidine + 0.281354 L-Isoleucine + 0.189029 Potassium + 0.436303 L-Leucine + 0.332324 L-Lysine + 0.148832 L-Methionine + 0.00840103 Magnesium + 0.000215957 5,10-Methylenetetrahydrofolate + 0.000669178 Mn2+ + 9.68419e-05 Menaquinol 8 + 0.00177318 Nicotinamide adenine dinucleotide + 0.000432883 Nicotinamide adenine dinucleotide phosphate + 0.179414 L-Phenylalanine + 0.214074 L-Proline + 0.000215957 Pyridoxal 5'-phosphate + 0.000215957 Riboflavin + 0.208977 L-Serine + 0.004201 Sulfate + 0.000215957 5,6,7,8-Tetrahydrofolate + 0.000215957 Thiamine diphosphate + 0.245675 L-Threonine + 0.0550478 L-Tryptophan + 0.133541 L-Tyrosine + 0.0968419 Undecaprenyl-diphospho-N-acetylmuramoyl-(N-acetylglucosamine)-L-ala-D-glu-meso-2,6-diaminopimeloyl-D-ala-D-ala + 0.139553 UTP + 0.409798 L-Valine + 0.000330231 Zinc => 52.2462 ADP + 52.2462 H+ + 52.242 Phosphate + 0.749462 Diphosphate